AGORA2 Enterococcus faecalis B3336: genome-scale metabolic model of Enterococcus faecalis B3336 (version 2.01)
AGORA2 reconstructs the metabolism of human-associated microbes: drafts from KBase/ModelSEED refined with the DEMETER pipeline (Heinken et al. 2023, PMID 36658342).

The model has 1233 reactions, 1063 metabolites and 773 genes. Metabolites by compartment: cytosol 898, extracellular space 165.

Subsystems (reactions, genes):
- Exchange/demand reaction: 180, 122
- Transport, extracellular: 174, 178
- Glycerophospholipid metabolism: 155, 21
- Fatty acid synthesis: 109, 6
- Nucleotide interconversion: 71, 36
- Cell wall biosynthesis: 64, 29
- Glycolysis/gluconeogenesis: 30, 35
- Ubiquinone and other terpenoid-quinone biosynthesis: 24, 10
- Folate metabolism: 22, 15
- Pyrimidine synthesis: 22, 15
- Pentose phosphate pathway: 21, 16
- Peptide metabolism: 18, 2
- Pyruvate metabolism: 17, 23
- Pyrimidine catabolism: 16, 12
- Valine, leucine, and isoleucine metabolism: 14, 7
- Arginine and proline metabolism: 14, 19
- Purine catabolism: 12, 12
- Aminosugar metabolism: 12, 16
- Methionine and cysteine metabolism: 12, 17
- Terpenoid backbone biosynthesis: 12, 6
- Vitamin B12 metabolism: 11, 1
- CoA synthesis: 11, 12
- Purine synthesis: 11, 12
- Reactions with no subsystem: 11, 10
- Phenylalanine metabolism: 11, 14
- Fructose and mannose metabolism: 11, 9
- NAD metabolism: 11, 9
- Glycine, serine, alanine, and threonine metabolism: 10, 8
- Starch and sucrose metabolism: 10, 11
- Thiamine metabolism: 9, 10
- Galactose metabolism: 8, 13
- Lysine metabolism: 7, 6
- Pentose and glucuronate interconversions: 7, 9
- Heme synthesis: 7, 2
- Alanine and aspartate metabolism: 6, 7
- Drug metabolism: 6, 7
- Vitamin B2 metabolism: 6, 7
- Tyrosine metabolism: 5, 6
- Glutamate metabolism: 5, 5
- Squalene and cholesterol synthesis: 5, 5
- Propanoate metabolism: 4, 4
- Nucleotide salvage pathway: 4, 4
- Glutathione metabolism: 4, 4
- Citric acid cycle: 4, 6
- Cholesterol metabolism: 4, 5
- Urea cycle: 4, 1
- Fatty acid oxidation: 3, 5
- Butanoate metabolism: 3, 2
- Plant polysaccharide degradation: 3, 0
- Inositol phosphate metabolism: 3, 1
- Glyoxylate and dicarboxylate metabolism: 3, 2
- ROS detoxification: 3, 3
- Vitamin B6 metabolism: 2, 1
- Nucleotide sugar metabolism: 2, 3
- tRNA Charging: 2, 1
- Selenoamino acid metabolism: 2, 2
- Unassigned: 2, 5
- Benzoate degradation: 1, 1
- Aminobenzoate degradation: 1, 1
- Ascorbate and aldarate metabolism: 1, 1
- Beta-alanine metabolism: 1, 1
- Biotin metabolism: 1, 3
- Heparan sulfate degradation: 1, 3
- Tetrahydrobiopterin metabolism: 1, 1
- Miscellaneous: 1, 0
- Biosynthesis of siderophore group nonribosomal peptides: 1, 1
- Oxidative phosphorylation: 1, 1
- Lipoate metabolism: 1, 2
- Lipopolysaccharide biosynthesis: 1, 1
- Others: 1, 1
- Sulfur metabolism: 1, 2